1-acyl-sn-glycerol-3-phosphate acyltransferase gamma (gene AGPAT3, UniProt Q9NRZ7, HMDBP01577, locus 21q22.3); also called 1-AGP acyltransferase 3, 1-AGPAT 3, 1-acylglycerol-3-phosphate O-acyltransferase 3, LPAAT-gamma, Lysophosphatidic acid acyltransferase gamma (part 10 of 11)

Organism: Homo sapiens

Associated metabolites
PA(24:1(15Z)/20:3(5Z,11Z,14Z)-O(8,9)); PA(24:1(15Z)/20:3(5Z,8Z,11Z)); PA(24:1(15Z)/20:3(5Z,8Z,11Z)-O(14R,15S)); PA(24:1(15Z)/20:3(5Z,8Z,14Z)-O(11S,12R)); PA(24:1(15Z)/20:3(6,8,11)-OH(5)); PA(24:1(15Z)/20:3(8Z,11Z,14Z)); PA(24:1(15Z)/20:3(8Z,11Z,14Z)-2OH(5,6)); PA(24:1(15Z)/20:3(8Z,11Z,14Z)-O(5,6)); PA(24:1(15Z)/20:4(5E,8Z,12Z,14Z)-OH(11R)); PA(24:1(15Z)/20:4(5Z,7E,11Z,14Z)-OH(9)); PA(24:1(15Z)/20:4(5Z,8Z,10E,14Z)-OH(12S)); PA(24:1(15Z)/20:4(5Z,8Z,11Z,13E)+=O(15)); PA(24:1(15Z)/20:4(5Z,8Z,11Z,13E)-OH(15S)); PA(24:1(15Z)/20:4(5Z,8Z,11Z,14Z)); PA(24:1(15Z)/20:4(5Z,8Z,11Z,14Z)-OH(16R)); PA(24:1(15Z)/20:4(5Z,8Z,11Z,14Z)-OH(17)); PA(24:1(15Z)/20:4(5Z,8Z,11Z,14Z)-OH(18R)); PA(24:1(15Z)/20:4(5Z,8Z,11Z,14Z)-OH(19S)); PA(24:1(15Z)/20:4(5Z,8Z,11Z,14Z)-OH(20)); PA(24:1(15Z)/20:4(6E,8Z,11Z,13E)-2OH(5S,15S)); PA(24:1(15Z)/20:4(6E,8Z,11Z,14Z)+=O(5)); PA(24:1(15Z)/20:4(6E,8Z,11Z,14Z)-OH(5S)); PA(24:1(15Z)/20:4(6Z,8E,10E,14Z)-2OH(5S,12R)); PA(24:1(15Z)/20:4(7E,9E,11Z,13E)-3OH(5S,6R,15S)); PA(24:1(15Z)/20:4(8Z,11Z,14Z,17Z)); PA(24:1(15Z)/20:4(8Z,11Z,14Z,17Z)-2OH(5S,6R)); PA(24:1(15Z)/20:5(5Z,8Z,10E,14Z,17Z)-OH(12)); PA(24:1(15Z)/20:5(5Z,8Z,11Z,14Z,16E)-OH(18)); PA(24:1(15Z)/20:5(5Z,8Z,11Z,14Z,16E)-OH(18R)); PA(24:1(15Z)/20:5(5Z,8Z,11Z,14Z,17Z)); PA(24:1(15Z)/20:5(6E,8Z,11Z,14Z,17Z)-OH(5)); PA(24:1(15Z)/20:5(7Z,9Z,11E,13E,17Z)-3OH(5,6,15)); PA(24:1(15Z)/22:0); PA(24:1(15Z)/22:1(13Z)); PA(24:1(15Z)/22:2(13Z,16Z)); PA(24:1(15Z)/22:4(7Z,10Z,13Z,16Z)); PA(24:1(15Z)/22:5(4Z,7Z,10Z,13Z,16Z)); PA(24:1(15Z)/22:5(4Z,7Z,10Z,13Z,19Z)-O(16,17)); PA(24:1(15Z)/22:5(7Z,10Z,13Z,16Z,19Z)); PA(24:1(15Z)/22:6(4Z,7Z,10Z,12E,16Z,19Z)-OH(14)); PA(24:1(15Z)/22:6(4Z,7Z,10Z,13E,15E,19Z)-OH(17)); PA(24:1(15Z)/22:6(4Z,7Z,10Z,13Z,16Z,19Z)); PA(24:1(15Z)/22:6(4Z,7Z,11E,13Z,15E,19Z)-2OH(10S,17)); PA(24:1(15Z)/22:6(4Z,8Z,10Z,13Z,16Z,19Z)-OH(7)); PA(24:1(15Z)/22:6(5Z,7Z,10Z,13Z,16Z,19Z)-OH(4)); PA(24:1(15Z)/22:6(5Z,8E,10Z,13Z,15E,19Z)-2OH(7S, 17S)); PA(24:1(15Z)/24:0); PA(24:1(15Z)/24:1(15Z)); PA(24:1(15Z)/5-iso PGF2VI); PA(24:1(15Z)/6 keto-PGF1alpha); PA(24:1(15Z)/LTE4); PA(24:1(15Z)/PGD1); PA(24:1(15Z)/PGD2); PA(24:1(15Z)/PGE1); PA(24:1(15Z)/PGE2); PA(24:1(15Z)/PGF1alpha); PA(24:1(15Z)/PGF2alpha); PA(24:1(15Z)/PGJ2); PA(24:1(15Z)/TXB2); PA(2:0/18:1(12Z)-2OH(9,10)); PA(2:0/18:1(12Z)-O(9S,10R)); PA(2:0/18:1(9Z)-O(12,13)); PA(2:0/18:2(10E,12Z)+=O(9)); PA(2:0/18:2(9Z,11E)+=O(13)); PA(2:0/18:3(10,12,15)-OH(9)); PA(2:0/18:3(9,11,15)-OH(13)); PA(2:0/20:3(5Z,11Z,14Z)-O(8,9)); PA(2:0/20:3(5Z,8Z,11Z)-O(14R,15S)); PA(2:0/20:3(5Z,8Z,14Z)-O(11S,12R)); PA(2:0/20:3(6,8,11)-OH(5)); PA(2:0/20:3(8Z,11Z,14Z)-2OH(5,6)); PA(2:0/20:3(8Z,11Z,14Z)-O(5,6)); PA(2:0/20:4(5E,8Z,12Z,14Z)-OH(11R)); PA(2:0/20:4(5Z,7E,11Z,14Z)-OH(9)); PA(2:0/20:4(5Z,8Z,10E,14Z)-OH(12S)); PA(2:0/20:4(5Z,8Z,11Z,13E)+=O(15)); PA(2:0/20:4(5Z,8Z,11Z,13E)-OH(15S)); PA(2:0/20:4(5Z,8Z,11Z,14Z)-OH(16R)); PA(2:0/20:4(5Z,8Z,11Z,14Z)-OH(17)); PA(2:0/20:4(5Z,8Z,11Z,14Z)-OH(18R)); PA(2:0/20:4(5Z,8Z,11Z,14Z)-OH(19S)); PA(2:0/20:4(5Z,8Z,11Z,14Z)-OH(20)); PA(2:0/20:4(6E,8Z,11Z,13E)-2OH(5S,15S)); PA(2:0/20:4(6E,8Z,11Z,14Z)+=O(5)); PA(2:0/20:4(6E,8Z,11Z,14Z)-OH(5S)); PA(2:0/20:4(6Z,8E,10E,14Z)-2OH(5S,12R)); PA(2:0/20:4(7E,9E,11Z,13E)-3OH(5S,6R,15S)); PA(2:0/20:5(5Z,8Z,10E,14Z,17Z)-OH(12)); PA(2:0/20:5(5Z,8Z,11Z,14Z,16E)-OH(18)); PA(2:0/20:5(5Z,8Z,11Z,14Z,16E)-OH(18R)); PA(2:0/20:5(6E,8Z,11Z,14Z,17Z)-OH(5)); PA(2:0/20:5(7Z,9Z,11E,13E,17Z)-3OH(5,6,15)); PA(2:0/22:5(4Z,7Z,10Z,13Z,19Z)-O(16,17)); PA(2:0/22:6(4Z,7Z,10Z,12E,16Z,19Z)-OH(14)); PA(2:0/22:6(4Z,7Z,10Z,13E,15E,19Z)-OH(17)); PA(2:0/22:6(4Z,7Z,11E,13Z,15E,19Z)-2OH(10S,17)); PA(2:0/22:6(4Z,8Z,10Z,13Z,16Z,19Z)-OH(7)); PA(2:0/22:6(5Z,7Z,10Z,13Z,16Z,19Z)-OH(4)); PA(2:0/22:6(5Z,8E,10Z,13Z,15E,19Z)-2OH(7S, 17S)); PA(2:0/5-iso PGF2VI); PA(2:0/6 keto-PGF1alpha); PA(2:0/LTE4); PA(2:0/PGD1); PA(2:0/PGD2); PA(2:0/PGE1); PA(2:0/PGE2); PA(2:0/PGF1alpha); PA(2:0/PGF2alpha); PA(2:0/PGJ2); PA(2:0/TXB2); PA(5-iso PGF2VI/10:0); PA(5-iso PGF2VI/12:0); PA(5-iso PGF2VI/13:0); PA(5-iso PGF2VI/14:0); PA(5-iso PGF2VI/14:1(9Z)); PA(5-iso PGF2VI/15:0); PA(5-iso PGF2VI/16:0); PA(5-iso PGF2VI/17:0); PA(5-iso PGF2VI/18:0); PA(5-iso PGF2VI/18:1(11Z)); PA(5-iso PGF2VI/18:1(9Z)); PA(5-iso PGF2VI/18:2(9Z,11Z)); PA(5-iso PGF2VI/18:2(9Z,12Z)); PA(5-iso PGF2VI/18:3(6Z,9Z,12Z)); PA(5-iso PGF2VI/18:3(9Z,12Z,15Z)); PA(5-iso PGF2VI/18:4(6Z,9Z,12Z,15Z)); PA(5-iso PGF2VI/19:0); PA(5-iso PGF2VI/19:2(10Z,13Z)); PA(5-iso PGF2VI/20:0); PA(5-iso PGF2VI/20:1(11Z)); PA(5-iso PGF2VI/20:2(11Z,14Z)); PA(5-iso PGF2VI/20:3(5Z,8Z,11Z)); PA(5-iso PGF2VI/20:3(8Z,11Z,14Z)); PA(5-iso PGF2VI/20:4(5Z,8Z,11Z,14Z)); PA(5-iso PGF2VI/20:4(8Z,11Z,14Z,17Z)); PA(5-iso PGF2VI/20:5(5Z,8Z,11Z,14Z,17Z)); PA(5-iso PGF2VI/21:0); PA(5-iso PGF2VI/22:0); PA(5-iso PGF2VI/22:1(13Z)); PA(5-iso PGF2VI/22:2(13Z,16Z)); PA(5-iso PGF2VI/22:4(7Z,10Z,13Z,16Z)); PA(5-iso PGF2VI/22:5(4Z,7Z,10Z,13Z,16Z)); PA(5-iso PGF2VI/22:5(7Z,10Z,13Z,16Z,19Z)); PA(5-iso PGF2VI/22:6(4Z,7Z,10Z,13Z,16Z,19Z)); PA(5-iso PGF2VI/24:0); PA(5-iso PGF2VI/24:1(15Z)); PA(5-iso PGF2VI/2:0); PA(5-iso PGF2VI/8:0); PA(5-iso PGF2VI/a-13:0); PA(5-iso PGF2VI/a-15:0); PA(5-iso PGF2VI/a-17:0); PA(5-iso PGF2VI/a-21:0); PA(5-iso PGF2VI/a-25:0); PA(5-iso PGF2VI/i-12:0); PA(5-iso PGF2VI/i-13:0); PA(5-iso PGF2VI/i-14:0); PA(5-iso PGF2VI/i-15:0); PA(5-iso PGF2VI/i-16:0); PA(5-iso PGF2VI/i-17:0); PA(5-iso PGF2VI/i-18:0); PA(5-iso PGF2VI/i-19:0); PA(5-iso PGF2VI/i-20:0); PA(5-iso PGF2VI/i-21:0); PA(5-iso PGF2VI/i-22:0); PA(5-iso PGF2VI/i-24:0); PA(5-iso PGF2VI/P-16:0); PA(6 keto-PGF1alpha/10:0); PA(6 keto-PGF1alpha/12:0); PA(6 keto-PGF1alpha/13:0); PA(6 keto-PGF1alpha/14:0); PA(6 keto-PGF1alpha/14:1(9Z)); PA(6 keto-PGF1alpha/15:0); PA(6 keto-PGF1alpha/16:0); PA(6 keto-PGF1alpha/16:1(9Z)); PA(6 keto-PGF1alpha/17:0); PA(6 keto-PGF1alpha/18:0); PA(6 keto-PGF1alpha/18:1(11Z)); PA(6 keto-PGF1alpha/18:1(9Z)); PA(6 keto-PGF1alpha/18:2(9Z,11Z)); PA(6 keto-PGF1alpha/18:2(9Z,12Z)); PA(6 keto-PGF1alpha/18:3(6Z,9Z,12Z)); PA(6 keto-PGF1alpha/18:3(9Z,12Z,15Z)); PA(6 keto-PGF1alpha/18:4(6Z,9Z,12Z,15Z)); PA(6 keto-PGF1alpha/19:0); PA(6 keto-PGF1alpha/19:2(10Z,13Z)); PA(6 keto-PGF1alpha/20:0); PA(6 keto-PGF1alpha/20:1(11Z)); PA(6 keto-PGF1alpha/20:2(11Z,14Z)); PA(6 keto-PGF1alpha/20:3(5Z,8Z,11Z)); PA(6 keto-PGF1alpha/20:3(8Z,11Z,14Z)); PA(6 keto-PGF1alpha/20:4(5Z,8Z,11Z,14Z)); PA(6 keto-PGF1alpha/20:4(8Z,11Z,14Z,17Z)); PA(6 keto-PGF1alpha/20:5(5Z,8Z,11Z,14Z,17Z)); PA(6 keto-PGF1alpha/21:0); PA(6 keto-PGF1alpha/22:0); PA(6 keto-PGF1alpha/22:1(13Z)); PA(6 keto-PGF1alpha/22:2(13Z,16Z)); PA(6 keto-PGF1alpha/22:4(7Z,10Z,13Z,16Z)); PA(6 keto-PGF1alpha/22:5(4Z,7Z,10Z,13Z,16Z)); PA(6 keto-PGF1alpha/22:5(7Z,10Z,13Z,16Z,19Z)); PA(6 keto-PGF1alpha/22:6(4Z,7Z,10Z,13Z,16Z,19Z)); PA(6 keto-PGF1alpha/24:0); PA(6 keto-PGF1alpha/24:1(15Z)); PA(6 keto-PGF1alpha/2:0); PA(6 keto-PGF1alpha/8:0); PA(6 keto-PGF1alpha/a-13:0); PA(6 keto-PGF1alpha/a-15:0); PA(6 keto-PGF1alpha/a-17:0); PA(6 keto-PGF1alpha/a-21:0); PA(6 keto-PGF1alpha/a-25:0); PA(6 keto-PGF1alpha/i-12:0); PA(6 keto-PGF1alpha/i-13:0); PA(6 keto-PGF1alpha/i-14:0); PA(6 keto-PGF1alpha/i-15:0); PA(6 keto-PGF1alpha/i-16:0); PA(6 keto-PGF1alpha/i-17:0); PA(6 keto-PGF1alpha/i-18:0); PA(6 keto-PGF1alpha/i-19:0); PA(6 keto-PGF1alpha/i-20:0); PA(6 keto-PGF1alpha/i-21:0); PA(6 keto-PGF1alpha/i-22:0); PA(6 keto-PGF1alpha/i-24:0); PA(6 keto-PGF1alpha/P-16:0); PA(8:0/10:0); PA(8:0/12:0); PA(8:0/13:0); PA(8:0/14:0); PA(8:0/15:0); PA(8:0/16:0); PA(8:0/17:0); PA(8:0/18:0); PA(8:0/18:1(12Z)-2OH(9,10)); PA(8:0/18:1(12Z)-O(9S,10R)); PA(8:0/18:1(9Z)-O(12,13)); PA(8:0/18:2(10E,12Z)+=O(9)); PA(8:0/18:2(9Z,11E)+=O(13)); PA(8:0/18:3(10,12,15)-OH(9)); PA(8:0/18:3(9,11,15)-OH(13)); PA(8:0/19:0); PA(8:0/20:0); PA(8:0/20:3(5Z,11Z,14Z)-O(8,9)); PA(8:0/20:3(5Z,8Z,11Z)-O(14R,15S)); PA(8:0/20:3(5Z,8Z,14Z)-O(11S,12R)); PA(8:0/20:3(6,8,11)-OH(5)); PA(8:0/20:3(8Z,11Z,14Z)-2OH(5,6)); PA(8:0/20:3(8Z,11Z,14Z)-O(5,6)); PA(8:0/20:4(5E,8Z,12Z,14Z)-OH(11R)); PA(8:0/20:4(5Z,7E,11Z,14Z)-OH(9)); PA(8:0/20:4(5Z,8Z,10E,14Z)-OH(12S)); PA(8:0/20:4(5Z,8Z,11Z,13E)+=O(15)); PA(8:0/20:4(5Z,8Z,11Z,13E)-OH(15S)); PA(8:0/20:4(5Z,8Z,11Z,14Z)-OH(16R)); PA(8:0/20:4(5Z,8Z,11Z,14Z)-OH(17)); PA(8:0/20:4(5Z,8Z,11Z,14Z)-OH(18R)); PA(8:0/20:4(5Z,8Z,11Z,14Z)-OH(19S)); PA(8:0/20:4(5Z,8Z,11Z,14Z)-OH(20)); PA(8:0/20:4(6E,8Z,11Z,13E)-2OH(5S,15S)); PA(8:0/20:4(6E,8Z,11Z,14Z)+=O(5)); PA(8:0/20:4(6E,8Z,11Z,14Z)-OH(5S)); PA(8:0/20:4(6Z,8E,10E,14Z)-2OH(5S,12R)); PA(8:0/20:4(7E,9E,11Z,13E)-3OH(5S,6R,15S)); PA(8:0/20:4(8Z,11Z,14Z,17Z)-2OH(5S,6R)); PA(8:0/20:5(5Z,8Z,10E,14Z,17Z)-OH(12)); PA(8:0/20:5(5Z,8Z,11Z,14Z,16E)-OH(18)); PA(8:0/20:5(5Z,8Z,11Z,14Z,16E)-OH(18R)); PA(8:0/20:5(6E,8Z,11Z,14Z,17Z)-OH(5)); PA(8:0/20:5(7Z,9Z,11E,13E,17Z)-3OH(5,6,15)); PA(8:0/21:0); PA(8:0/22:0); PA(8:0/22:5(4Z,7Z,10Z,13Z,19Z)-O(16,17)); PA(8:0/22:6(4Z,7Z,10Z,12E,16Z,19Z)-OH(14)); PA(8:0/22:6(4Z,7Z,10Z,13E,15E,19Z)-OH(17)); PA(8:0/22:6(4Z,7Z,11E,13Z,15E,19Z)-2OH(10S,17)); PA(8:0/22:6(4Z,8Z,10Z,13Z,16Z,19Z)-OH(7)); PA(8:0/22:6(5Z,7Z,10Z,13Z,16Z,19Z)-OH(4)); PA(8:0/22:6(5Z,8E,10Z,13Z,15E,19Z)-2OH(7S, 17S)); PA(8:0/5-iso PGF2VI); PA(8:0/6 keto-PGF1alpha); PA(8:0/8:0); PA(8:0/a-13:0); PA(8:0/a-15:0); PA(8:0/a-17:0); PA(8:0/a-21:0); PA(8:0/a-25:0); PA(8:0/i-12:0); PA(8:0/i-13:0); PA(8:0/i-14:0); PA(8:0/i-15:0); PA(8:0/i-16:0); PA(8:0/i-17:0); PA(8:0/i-18:0); PA(8:0/i-19:0); PA(8:0/i-20:0); PA(8:0/i-21:0); PA(8:0/i-22:0); PA(8:0/i-24:0); PA(8:0/LTE4); PA(8:0/PGD1); PA(8:0/PGD2); PA(8:0/PGE1); PA(8:0/PGE2); PA(8:0/PGF1alpha); PA(8:0/PGF2alpha); PA(8:0/PGJ2); PA(8:0/TXB2); PA(a-13:0/18:1(12Z)-2OH(9,10)); PA(a-13:0/18:1(12Z)-O(9S,10R)); PA(a-13:0/18:1(9Z)-O(12,13)); PA(a-13:0/18:2(10E,12Z)+=O(9)); PA(a-13:0/18:2(9Z,11E)+=O(13)); PA(a-13:0/18:2(9Z,11Z)); PA(a-13:0/18:3(10,12,15)-OH(9)); PA(a-13:0/18:3(9,11,15)-OH(13)); PA(a-13:0/20:3(5Z,11Z,14Z)-O(8,9)); PA(a-13:0/20:3(5Z,8Z,11Z)-O(14R,15S)); PA(a-13:0/20:3(5Z,8Z,14Z)-O(11S,12R)); PA(a-13:0/20:3(6,8,11)-OH(5)); PA(a-13:0/20:3(8Z,11Z,14Z)-2OH(5,6)); PA(a-13:0/20:3(8Z,11Z,14Z)-O(5,6)); PA(a-13:0/20:4(5E,8Z,12Z,14Z)-OH(11R)); PA(a-13:0/20:4(5Z,7E,11Z,14Z)-OH(9)); PA(a-13:0/20:4(5Z,8Z,10E,14Z)-OH(12S)); PA(a-13:0/20:4(5Z,8Z,11Z,13E)+=O(15)); PA(a-13:0/20:4(5Z,8Z,11Z,13E)-OH(15S)); PA(a-13:0/20:4(5Z,8Z,11Z,14Z)-OH(16R)); PA(a-13:0/20:4(5Z,8Z,11Z,14Z)-OH(17)); PA(a-13:0/20:4(5Z,8Z,11Z,14Z)-OH(18R)); PA(a-13:0/20:4(5Z,8Z,11Z,14Z)-OH(19S)); PA(a-13:0/20:4(5Z,8Z,11Z,14Z)-OH(20)); PA(a-13:0/20:4(6E,8Z,11Z,13E)-2OH(5S,15S)); PA(a-13:0/20:4(6E,8Z,11Z,14Z)+=O(5)); PA(a-13:0/20:4(6E,8Z,11Z,14Z)-OH(5S)); PA(a-13:0/20:4(6Z,8E,10E,14Z)-2OH(5S,12R)); PA(a-13:0/20:4(7E,9E,11Z,13E)-3OH(5S,6R,15S)); PA(a-13:0/20:4(8Z,11Z,14Z,17Z)-2OH(5S,6R)); PA(a-13:0/20:5(5Z,8Z,10E,14Z,17Z)-OH(12)); PA(a-13:0/20:5(5Z,8Z,11Z,14Z,16E)-OH(18)); PA(a-13:0/20:5(5Z,8Z,11Z,14Z,16E)-OH(18R)); PA(a-13:0/20:5(6E,8Z,11Z,14Z,17Z)-OH(5)); PA(a-13:0/20:5(7Z,9Z,11E,13E,17Z)-3OH(5,6,15)); PA(a-13:0/22:5(4Z,7Z,10Z,13Z,19Z)-O(16,17)); PA(a-13:0/22:6(4Z,7Z,10Z,12E,16Z,19Z)-OH(14)); PA(a-13:0/22:6(4Z,7Z,10Z,13E,15E,19Z)-OH(17)); PA(a-13:0/22:6(4Z,7Z,11E,13Z,15E,19Z)-2OH(10S,17)); PA(a-13:0/22:6(4Z,8Z,10Z,13Z,16Z,19Z)-OH(7)); PA(a-13:0/22:6(5Z,7Z,10Z,13Z,16Z,19Z)-OH(4)); PA(a-13:0/22:6(5Z,8E,10Z,13Z,15E,19Z)-2OH(7S, 17S)); PA(a-13:0/5-iso PGF2VI); PA(a-13:0/6 keto-PGF1alpha); PA(a-13:0/a-13:0); PA(a-13:0/a-15:0); PA(a-13:0/a-17:0); PA(a-13:0/a-21:0); PA(a-13:0/a-25:0); PA(a-13:0/i-12:0); PA(a-13:0/i-13:0); PA(a-13:0/i-14:0); PA(a-13:0/i-15:0); PA(a-13:0/i-16:0); PA(a-13:0/i-17:0); PA(a-13:0/i-18:0); PA(a-13:0/i-19:0); PA(a-13:0/i-20:0); PA(a-13:0/i-21:0); PA(a-13:0/i-22:0); PA(a-13:0/i-24:0); PA(a-13:0/LTE4); PA(a-13:0/PGD1); PA(a-13:0/PGD2); PA(a-13:0/PGE1); PA(a-13:0/PGE2); PA(a-13:0/PGF1alpha); PA(a-13:0/PGF2alpha); PA(a-13:0/PGJ2); PA(a-13:0/TXB2); PA(a-15:0/18:1(12Z)-2OH(9,10)); PA(a-15:0/18:1(12Z)-O(9S,10R)); PA(a-15:0/18:1(9Z)-O(12,13)); PA(a-15:0/18:2(10E,12Z)+=O(9)); PA(a-15:0/18:2(9Z,11E)+=O(13)); PA(a-15:0/18:3(10,12,15)-OH(9)); PA(a-15:0/18:3(9,11,15)-OH(13)); PA(a-15:0/20:3(5Z,11Z,14Z)-O(8,9)); PA(a-15:0/20:3(5Z,8Z,11Z)-O(14R,15S)); PA(a-15:0/20:3(5Z,8Z,14Z)-O(11S,12R)); PA(a-15:0/20:3(6,8,11)-OH(5)); PA(a-15:0/20:3(8Z,11Z,14Z)-2OH(5,6)); PA(a-15:0/20:3(8Z,11Z,14Z)-O(5,6)); PA(a-15:0/20:4(5E,8Z,12Z,14Z)-OH(11R)); PA(a-15:0/20:4(5Z,7E,11Z,14Z)-OH(9)); PA(a-15:0/20:4(5Z,8Z,10E,14Z)-OH(12S)); PA(a-15:0/20:4(5Z,8Z,11Z,13E)+=O(15)); PA(a-15:0/20:4(5Z,8Z,11Z,13E)-OH(15S)); PA(a-15:0/20:4(5Z,8Z,11Z,14Z)-OH(16R)); PA(a-15:0/20:4(5Z,8Z,11Z,14Z)-OH(17)); PA(a-15:0/20:4(5Z,8Z,11Z,14Z)-OH(18R)); PA(a-15:0/20:4(5Z,8Z,11Z,14Z)-OH(19S)); PA(a-15:0/20:4(5Z,8Z,11Z,14Z)-OH(20)); PA(a-15:0/20:4(6E,8Z,11Z,13E)-2OH(5S,15S)); PA(a-15:0/20:4(6E,8Z,11Z,14Z)+=O(5)); PA(a-15:0/20:4(6E,8Z,11Z,14Z)-OH(5S)); PA(a-15:0/20:4(6Z,8E,10E,14Z)-2OH(5S,12R)); PA(a-15:0/20:4(7E,9E,11Z,13E)-3OH(5S,6R,15S)); PA(a-15:0/20:4(8Z,11Z,14Z,17Z)-2OH(5S,6R)); PA(a-15:0/20:5(5Z,8Z,10E,14Z,17Z)-OH(12)); PA(a-15:0/20:5(5Z,8Z,11Z,14Z,16E)-OH(18)); PA(a-15:0/20:5(5Z,8Z,11Z,14Z,16E)-OH(18R)); PA(a-15:0/20:5(6E,8Z,11Z,14Z,17Z)-OH(5)); PA(a-15:0/20:5(7Z,9Z,11E,13E,17Z)-3OH(5,6,15)); PA(a-15:0/22:5(4Z,7Z,10Z,13Z,19Z)-O(16,17)); PA(a-15:0/22:6(4Z,7Z,10Z,12E,16Z,19Z)-OH(14)); PA(a-15:0/22:6(4Z,7Z,10Z,13E,15E,19Z)-OH(17)); PA(a-15:0/22:6(4Z,7Z,11E,13Z,15E,19Z)-2OH(10S,17)); PA(a-15:0/22:6(4Z,8Z,10Z,13Z,16Z,19Z)-OH(7)); PA(a-15:0/22:6(5Z,7Z,10Z,13Z,16Z,19Z)-OH(4)); PA(a-15:0/22:6(5Z,8E,10Z,13Z,15E,19Z)-2OH(7S, 17S)); PA(a-15:0/5-iso PGF2VI); PA(a-15:0/6 keto-PGF1alpha); PA(a-15:0/LTE4); PA(a-15:0/PGD1); PA(a-15:0/PGD2); PA(a-15:0/PGE1); PA(a-15:0/PGE2); PA(a-15:0/PGF1alpha); PA(a-15:0/PGF2alpha); PA(a-15:0/PGJ2); PA(a-15:0/TXB2); PA(a-17:0/18:1(12Z)-2OH(9,10)); PA(a-17:0/18:1(12Z)-O(9S,10R)); PA(a-17:0/18:1(9Z)-O(12,13)); PA(a-17:0/18:2(10E,12Z)+=O(9)); PA(a-17:0/18:2(9Z,11E)+=O(13)); PA(a-17:0/18:3(10,12,15)-OH(9)); PA(a-17:0/18:3(9,11,15)-OH(13)); PA(a-17:0/20:3(5Z,11Z,14Z)-O(8,9)); PA(a-17:0/20:3(5Z,8Z,11Z)-O(14R,15S)); PA(a-17:0/20:3(5Z,8Z,14Z)-O(11S,12R)); PA(a-17:0/20:3(6,8,11)-OH(5)); PA(a-17:0/20:3(8Z,11Z,14Z)-2OH(5,6)); PA(a-17:0/20:3(8Z,11Z,14Z)-O(5,6)); PA(a-17:0/20:4(5E,8Z,12Z,14Z)-OH(11R)); PA(a-17:0/20:4(5Z,7E,11Z,14Z)-OH(9)); PA(a-17:0/20:4(5Z,8Z,10E,14Z)-OH(12S)); PA(a-17:0/20:4(5Z,8Z,11Z,13E)+=O(15)); PA(a-17:0/20:4(5Z,8Z,11Z,13E)-OH(15S)); PA(a-17:0/20:4(5Z,8Z,11Z,14Z)-OH(16R)); PA(a-17:0/20:4(5Z,8Z,11Z,14Z)-OH(17)); PA(a-17:0/20:4(5Z,8Z,11Z,14Z)-OH(18R)); PA(a-17:0/20:4(5Z,8Z,11Z,14Z)-OH(19S)); PA(a-17:0/20:4(5Z,8Z,11Z,14Z)-OH(20)); PA(a-17:0/20:4(6E,8Z,11Z,13E)-2OH(5S,15S)); PA(a-17:0/20:4(6E,8Z,11Z,14Z)+=O(5)); PA(a-17:0/20:4(6E,8Z,11Z,14Z)-OH(5S)); PA(a-17:0/20:4(6Z,8E,10E,14Z)-2OH(5S,12R)); PA(a-17:0/20:4(7E,9E,11Z,13E)-3OH(5S,6R,15S)); PA(a-17:0/20:4(8Z,11Z,14Z,17Z)-2OH(5S,6R)); PA(a-17:0/20:5(5Z,8Z,10E,14Z,17Z)-OH(12)); PA(a-17:0/20:5(5Z,8Z,11Z,14Z,16E)-OH(18)); PA(a-17:0/20:5(5Z,8Z,11Z,14Z,16E)-OH(18R)); PA(a-17:0/20:5(6E,8Z,11Z,14Z,17Z)-OH(5)); PA(a-17:0/20:5(7Z,9Z,11E,13E,17Z)-3OH(5,6,15)); PA(a-17:0/22:5(4Z,7Z,10Z,13Z,19Z)-O(16,17)); PA(a-17:0/22:6(4Z,7Z,10Z,12E,16Z,19Z)-OH(14)); PA(a-17:0/22:6(4Z,7Z,10Z,13E,15E,19Z)-OH(17)); PA(a-17:0/22:6(4Z,7Z,11E,13Z,15E,19Z)-2OH(10S,17)); PA(a-17:0/22:6(4Z,8Z,10Z,13Z,16Z,19Z)-OH(7)); PA(a-17:0/22:6(5Z,7Z,10Z,13Z,16Z,19Z)-OH(4)); PA(a-17:0/22:6(5Z,8E,10Z,13Z,15E,19Z)-2OH(7S, 17S)); PA(a-17:0/5-iso PGF2VI); PA(a-17:0/6 keto-PGF1alpha); PA(a-17:0/LTE4); PA(a-17:0/PGD1); PA(a-17:0/PGD2); PA(a-17:0/PGE1); PA(a-17:0/PGE2); PA(a-17:0/PGF1alpha); PA(a-17:0/PGF2alpha); PA(a-17:0/PGJ2); PA(a-17:0/TXB2); PA(a-21:0/10:0); PA(a-21:0/12:0); PA(a-21:0/13:0); PA(a-21:0/14:0); PA(a-21:0/15:0); PA(a-21:0/16:0); PA(a-21:0/17:0); PA(a-21:0/18:0); PA(a-21:0/18:1(12Z)-2OH(9,10)); PA(a-21:0/18:1(12Z)-O(9S,10R)); PA(a-21:0/18:1(9Z)-O(12,13)); PA(a-21:0/18:2(10E,12Z)+=O(9)); PA(a-21:0/18:2(9Z,11E)+=O(13)); PA(a-21:0/18:3(10,12,15)-OH(9)); PA(a-21:0/18:3(9,11,15)-OH(13)); PA(a-21:0/19:0); PA(a-21:0/20:0); PA(a-21:0/20:3(5Z,11Z,14Z)-O(8,9)); PA(a-21:0/20:3(5Z,8Z,11Z)-O(14R,15S)); PA(a-21:0/20:3(5Z,8Z,14Z)-O(11S,12R)); PA(a-21:0/20:3(6,8,11)-OH(5)); PA(a-21:0/20:3(8Z,11Z,14Z)-2OH(5,6)); PA(a-21:0/20:3(8Z,11Z,14Z)-O(5,6)); PA(a-21:0/20:4(5E,8Z,12Z,14Z)-OH(11R)); PA(a-21:0/20:4(5Z,7E,11Z,14Z)-OH(9)); PA(a-21:0/20:4(5Z,8Z,10E,14Z)-OH(12S)); PA(a-21:0/20:4(5Z,8Z,11Z,13E)+=O(15)); PA(a-21:0/20:4(5Z,8Z,11Z,13E)-OH(15S)); PA(a-21:0/20:4(5Z,8Z,11Z,14Z)-OH(16R)); PA(a-21:0/20:4(5Z,8Z,11Z,14Z)-OH(17)); PA(a-21:0/20:4(5Z,8Z,11Z,14Z)-OH(18R)); PA(a-21:0/20:4(5Z,8Z,11Z,14Z)-OH(19S)); PA(a-21:0/20:4(5Z,8Z,11Z,14Z)-OH(20)); PA(a-21:0/20:4(6E,8Z,11Z,13E)-2OH(5S,15S)); PA(a-21:0/20:4(6E,8Z,11Z,14Z)+=O(5)); PA(a-21:0/20:4(6E,8Z,11Z,14Z)-OH(5S)); PA(a-21:0/20:4(6Z,8E,10E,14Z)-2OH(5S,12R)); PA(a-21:0/20:4(7E,9E,11Z,13E)-3OH(5S,6R,15S)); PA(a-21:0/20:4(8Z,11Z,14Z,17Z)-2OH(5S,6R)); PA(a-21:0/20:5(5Z,8Z,10E,14Z,17Z)-OH(12)); PA(a-21:0/20:5(5Z,8Z,11Z,14Z,16E)-OH(18)); PA(a-21:0/20:5(5Z,8Z,11Z,14Z,16E)-OH(18R)); PA(a-21:0/20:5(6E,8Z,11Z,14Z,17Z)-OH(5)); PA(a-21:0/20:5(7Z,9Z,11E,13E,17Z)-3OH(5,6,15)); PA(a-21:0/21:0); PA(a-21:0/22:0); PA(a-21:0/22:5(4Z,7Z,10Z,13Z,19Z)-O(16,17)); PA(a-21:0/22:6(4Z,7Z,10Z,12E,16Z,19Z)-OH(14)); PA(a-21:0/22:6(4Z,7Z,10Z,13E,15E,19Z)-OH(17)); PA(a-21:0/22:6(4Z,7Z,11E,13Z,15E,19Z)-2OH(10S,17)); PA(a-21:0/22:6(4Z,8Z,10Z,13Z,16Z,19Z)-OH(7)); PA(a-21:0/22:6(5Z,7Z,10Z,13Z,16Z,19Z)-OH(4)); PA(a-21:0/22:6(5Z,8E,10Z,13Z,15E,19Z)-2OH(7S, 17S)); PA(a-21:0/5-iso PGF2VI); PA(a-21:0/6 keto-PGF1alpha); PA(a-21:0/8:0); PA(a-21:0/a-13:0); PA(a-21:0/a-15:0); PA(a-21:0/a-17:0); PA(a-21:0/a-21:0); PA(a-21:0/a-25:0); PA(a-21:0/i-12:0); PA(a-21:0/i-13:0); PA(a-21:0/i-14:0); PA(a-21:0/i-15:0); PA(a-21:0/i-16:0); PA(a-21:0/i-17:0); PA(a-21:0/i-18:0); PA(a-21:0/i-19:0); PA(a-21:0/i-20:0); PA(a-21:0/i-21:0); PA(a-21:0/i-22:0); PA(a-21:0/i-24:0); PA(a-21:0/LTE4); PA(a-21:0/PGD1); PA(a-21:0/PGD2); PA(a-21:0/PGE1); PA(a-21:0/PGE2); PA(a-21:0/PGF1alpha); PA(a-21:0/PGF2alpha); PA(a-21:0/PGJ2); PA(a-21:0/TXB2); PA(a-25:0/10:0); PA(a-25:0/12:0); PA(a-25:0/13:0); PA(a-25:0/14:0); PA(a-25:0/15:0); PA(a-25:0/16:0); PA(a-25:0/17:0); PA(a-25:0/18:0); PA(a-25:0/18:1(12Z)-2OH(9,10)); PA(a-25:0/18:1(12Z)-O(9S,10R)); PA(a-25:0/18:1(9Z)-O(12,13)); PA(a-25:0/18:2(10E,12Z)+=O(9)); PA(a-25:0/18:2(9Z,11E)+=O(13)); PA(a-25:0/18:3(10,12,15)-OH(9)); PA(a-25:0/18:3(9,11,15)-OH(13)); PA(a-25:0/19:0); PA(a-25:0/20:0); PA(a-25:0/20:3(5Z,11Z,14Z)-O(8,9)); PA(a-25:0/20:3(5Z,8Z,11Z)-O(14R,15S)); PA(a-25:0/20:3(5Z,8Z,14Z)-O(11S,12R)); PA(a-25:0/20:3(6,8,11)-OH(5)); PA(a-25:0/20:3(8Z,11Z,14Z)-2OH(5,6)); PA(a-25:0/20:3(8Z,11Z,14Z)-O(5,6)); PA(a-25:0/20:4(5E,8Z,12Z,14Z)-OH(11R)); PA(a-25:0/20:4(5Z,7E,11Z,14Z)-OH(9)); PA(a-25:0/20:4(5Z,8Z,10E,14Z)-OH(12S)); PA(a-25:0/20:4(5Z,8Z,11Z,13E)+=O(15)); PA(a-25:0/20:4(5Z,8Z,11Z,13E)-OH(15S)); PA(a-25:0/20:4(5Z,8Z,11Z,14Z)-OH(16R)); PA(a-25:0/20:4(5Z,8Z,11Z,14Z)-OH(17)); PA(a-25:0/20:4(5Z,8Z,11Z,14Z)-OH(18R)); PA(a-25:0/20:4(5Z,8Z,11Z,14Z)-OH(19S)); PA(a-25:0/20:4(5Z,8Z,11Z,14Z)-OH(20)); PA(a-25:0/20:4(6E,8Z,11Z,13E)-2OH(5S,15S)); PA(a-25:0/20:4(6E,8Z,11Z,14Z)+=O(5)); PA(a-25:0/20:4(6E,8Z,11Z,14Z)-OH(5S)); PA(a-25:0/20:4(6Z,8E,10E,14Z)-2OH(5S,12R)); PA(a-25:0/20:4(7E,9E,11Z,13E)-3OH(5S,6R,15S)); PA(a-25:0/20:4(8Z,11Z,14Z,17Z)-2OH(5S,6R)); PA(a-25:0/20:5(5Z,8Z,10E,14Z,17Z)-OH(12)); PA(a-25:0/20:5(5Z,8Z,11Z,14Z,16E)-OH(18)); PA(a-25:0/20:5(5Z,8Z,11Z,14Z,16E)-OH(18R)); PA(a-25:0/20:5(6E,8Z,11Z,14Z,17Z)-OH(5)); PA(a-25:0/20:5(7Z,9Z,11E,13E,17Z)-3OH(5,6,15)); PA(a-25:0/21:0); PA(a-25:0/22:0); PA(a-25:0/22:5(4Z,7Z,10Z,13Z,19Z)-O(16,17)); PA(a-25:0/22:6(4Z,7Z,10Z,12E,16Z,19Z)-OH(14)); PA(a-25:0/22:6(4Z,7Z,10Z,13E,15E,19Z)-OH(17)); PA(a-25:0/22:6(4Z,7Z,11E,13Z,15E,19Z)-2OH(10S,17)); PA(a-25:0/22:6(4Z,8Z,10Z,13Z,16Z,19Z)-OH(7)); PA(a-25:0/22:6(5Z,7Z,10Z,13Z,16Z,19Z)-OH(4)); PA(a-25:0/22:6(5Z,8E,10Z,13Z,15E,19Z)-2OH(7S, 17S)); PA(a-25:0/5-iso PGF2VI); PA(a-25:0/6 keto-PGF1alpha); PA(a-25:0/8:0); PA(a-25:0/a-13:0); PA(a-25:0/a-15:0); PA(a-25:0/a-17:0); PA(a-25:0/a-21:0); PA(a-25:0/a-25:0); PA(a-25:0/i-12:0); PA(a-25:0/i-13:0); PA(a-25:0/i-14:0); PA(a-25:0/i-15:0); PA(a-25:0/i-16:0); PA(a-25:0/i-17:0); PA(a-25:0/i-18:0); PA(a-25:0/i-19:0); PA(a-25:0/i-20:0); PA(a-25:0/i-21:0); PA(a-25:0/i-22:0); PA(a-25:0/i-24:0); PA(a-25:0/LTE4); PA(a-25:0/PGD1); PA(a-25:0/PGD2); PA(a-25:0/PGE1); PA(a-25:0/PGE2); PA(a-25:0/PGF1alpha); PA(a-25:0/PGF2alpha); PA(a-25:0/PGJ2); PA(a-25:0/TXB2); PA(i-12:0/18:1(12Z)-2OH(9,10)); PA(i-12:0/18:1(12Z)-O(9S,10R)); PA(i-12:0/18:1(9Z)-O(12,13)); PA(i-12:0/18:2(10E,12Z)+=O(9)); PA(i-12:0/18:2(9Z,11E)+=O(13)); PA(i-12:0/18:2(9Z,11Z)); PA(i-12:0/18:3(10,12,15)-OH(9)); PA(i-12:0/18:3(9,11,15)-OH(13)); PA(i-12:0/20:3(5Z,11Z,14Z)-O(8,9)); PA(i-12:0/20:3(5Z,8Z,11Z)-O(14R,15S)); PA(i-12:0/20:3(5Z,8Z,14Z)-O(11S,12R)); PA(i-12:0/20:3(6,8,11)-OH(5)); PA(i-12:0/20:3(8Z,11Z,14Z)-2OH(5,6)); PA(i-12:0/20:3(8Z,11Z,14Z)-O(5,6)); PA(i-12:0/20:4(5E,8Z,12Z,14Z)-OH(11R)); PA(i-12:0/20:4(5Z,7E,11Z,14Z)-OH(9)); PA(i-12:0/20:4(5Z,8Z,10E,14Z)-OH(12S)); PA(i-12:0/20:4(5Z,8Z,11Z,13E)+=O(15)); PA(i-12:0/20:4(5Z,8Z,11Z,13E)-OH(15S)); PA(i-12:0/20:4(5Z,8Z,11Z,14Z)-OH(16R)); PA(i-12:0/20:4(5Z,8Z,11Z,14Z)-OH(17)); PA(i-12:0/20:4(5Z,8Z,11Z,14Z)-OH(18R)); PA(i-12:0/20:4(5Z,8Z,11Z,14Z)-OH(19S)); PA(i-12:0/20:4(5Z,8Z,11Z,14Z)-OH(20)); PA(i-12:0/20:4(6E,8Z,11Z,13E)-2OH(5S,15S)); PA(i-12:0/20:4(6E,8Z,11Z,14Z)+=O(5)); PA(i-12:0/20:4(6E,8Z,11Z,14Z)-OH(5S)); PA(i-12:0/20:4(6Z,8E,10E,14Z)-2OH(5S,12R)); PA(i-12:0/20:4(7E,9E,11Z,13E)-3OH(5S,6R,15S)); PA(i-12:0/20:4(8Z,11Z,14Z,17Z)-2OH(5S,6R)); PA(i-12:0/20:5(5Z,8Z,10E,14Z,17Z)-OH(12)); PA(i-12:0/20:5(5Z,8Z,11Z,14Z,16E)-OH(18)); PA(i-12:0/20:5(5Z,8Z,11Z,14Z,16E)-OH(18R)); PA(i-12:0/20:5(6E,8Z,11Z,14Z,17Z)-OH(5)); PA(i-12:0/20:5(7Z,9Z,11E,13E,17Z)-3OH(5,6,15)); PA(i-12:0/22:5(4Z,7Z,10Z,13Z,19Z)-O(16,17)); PA(i-12:0/22:6(4Z,7Z,10Z,12E,16Z,19Z)-OH(14)); PA(i-12:0/22:6(4Z,7Z,10Z,13E,15E,19Z)-OH(17)); PA(i-12:0/22:6(4Z,7Z,11E,13Z,15E,19Z)-2OH(10S,17)); PA(i-12:0/22:6(4Z,8Z,10Z,13Z,16Z,19Z)-OH(7)); PA(i-12:0/22:6(5Z,7Z,10Z,13Z,16Z,19Z)-OH(4)); PA(i-12:0/22:6(5Z,8E,10Z,13Z,15E,19Z)-2OH(7S, 17S)); PA(i-12:0/5-iso PGF2VI); PA(i-12:0/6 keto-PGF1alpha); PA(i-12:0/a-13:0); PA(i-12:0/a-15:0); PA(i-12:0/a-17:0); PA(i-12:0/a-21:0); PA(i-12:0/a-25:0); PA(i-12:0/i-12:0); PA(i-12:0/i-13:0); PA(i-12:0/i-14:0); PA(i-12:0/i-15:0); PA(i-12:0/i-16:0); PA(i-12:0/i-17:0); PA(i-12:0/i-18:0); PA(i-12:0/i-19:0); PA(i-12:0/i-20:0); PA(i-12:0/i-21:0); PA(i-12:0/i-22:0); PA(i-12:0/i-24:0); PA(i-12:0/LTE4); PA(i-12:0/PGD1); PA(i-12:0/PGD2); PA(i-12:0/PGE1); PA(i-12:0/PGE2); PA(i-12:0/PGF1alpha); PA(i-12:0/PGF2alpha); PA(i-12:0/PGJ2); PA(i-12:0/TXB2); PA(i-13:0/18:1(12Z)-2OH(9,10)); PA(i-13:0/18:1(12Z)-O(9S,10R)); PA(i-13:0/18:1(9Z)-O(12,13)); PA(i-13:0/18:2(10E,12Z)+=O(9)); PA(i-13:0/18:2(9Z,11E)+=O(13)); PA(i-13:0/18:2(9Z,11Z)); PA(i-13:0/18:3(10,12,15)-OH(9))